methylgallate degradation in Betaproteobacteria bacterium
Subsystem of Betaproteobacteria_bacterium (AuReMe/HoloInteract), a genome-scale metabolic model of Betaproteobacteria bacterium. It holds 3 reactions and 3 genes.

- 2-hydroxy-4-oxobutane-1,2,4-tricarboxylate <-> pyruvate + oxaloacetate in the cytosol. 4-carboxy-4-hydroxy-2-oxoadipate aldolase/oxaloacetate decarboxylase, encoded by IPN24_02225.
- oxaloacetate + H+ -> pyruvate + CO2 in the cytosol. oxaloacetate decarboxylase, encoded by (IPN24_02225) or (IPN24_01760).
- (1E)-4-oxobut-1-ene-1,2,4-tricarboxylate <-> (1E,3E)-4-hydroxybuta-1,3-diene-1,2,4-tricarboxylate in the cytosol. 4-oxalomesaconate tautomerase, encoded by IPN24_02215.

Genes: IPN24_02225, IPN24_01760, IPN24_02215